One subsystem of AGORA2 Enterococcus faecium E1630, a genome-scale metabolic model of Enterococcus faecium E1630, version 2.01: 5 reactions and 6 genes.

reaction | equation | compartment | EC | gene rule | PMID
Alanyl Aminopeptidase (Cys-Gly) | L-cysteinylglycine + H2O → L-cysteine + Glycine | cytosol | 3.4.11.1, 3.4.11.2, 3.4.11.23, 3.4.13.-, 3.4.13.18 | OIU_RS16020 or OIU_RS15780 or OIU_RS17960 | -
Gamma-Glutamylcysteine Synthetase | ATP + L-cysteine + L-glutamate → ADP + gamma-L-Glutamyl-L-cysteine + H+ + phosphate | cytosol | 6.3.2.2 | OIU_RS13720 | -
Glutathione Synthetase | ATP + gamma-L-Glutamyl-L-cysteine + Glycine → ADP + Reduced glutathione + H+ + phosphate | cytosol | 6.3.2.3 | OIU_RS13720 | -
Glutathione Peroxidase | 2 Reduced glutathione + Hydrogen peroxide → Oxidized glutathione + 2 H2O | cytosol | 1.11.1.9 | OIU_RS10230 | -
glutathione disulfide reductase | 2 Reduced glutathione + NADP+ ⇌ Oxidized glutathione + H+ + NADPH | cytosol | 1.8.1.7 | OIU_RS16640 | -

Subsystem: Glutathione metabolism